Lactobacillus reuteri strain 1366 (Tjmoutinho/Lactobacillus): Retinol metabolism
Organism: Limosilactobacillus reuteri
4 reactions and 5 genes.
The model file names no subsystems; reactions are grouped by the subsystem or pathway that their identifiers have in BiGG, VMH, KEGG or MetaCyc, so a group may be only a fragment of its pathway.

reaction | equation | compartment | EC | gene rule | PMID
Palmitoyl-CoA:retinol O-acyltransferase | Palmitoyl-CoA + Retinol <=> CoA + Retinol palmitate | cytosol | 2.3.1.76 | 1598_._291_._peg_._1604 | -
Acyl-CoA:retinol O-acyltransferase | Retinol + Acyl-CoA <=> CoA + H+ + Retinyl ester | cytosol | 2.3.1.76 | 1598_._291_._peg_._1604 | -
Retinol:NAD+ oxidoreductase | NAD + Retinol <=> NADH + H+ + Retinal | cytosol | 1.1.1.1, 1.1.1.105 | 1598_._291_._peg_._141 or 1598_._291_._peg_._1682 or 1598_._291_._peg_._1841 or 1598_._291_._peg_._2122 | -
Palmitoyl-CoA:retinol O-acyltransferase | Palmitoyl-CoA + 11-cis-Retinol <=> CoA + 11-cis-Retinyl palmitate | cytosol | 2.3.1.76 | 1598_._291_._peg_._1604 | -

Genes: 1598_._291_._peg_._1604, 1598_._291_._peg_._141, 1598_._291_._peg_._1682, 1598_._291_._peg_._1841, 1598_._291_._peg_._2122